USDA110_model (diCenzo-Lab/011_2023_Soybean_FBA): bja00790
Organism: an organism or community that the file does not name
15 reactions and 9 genes.

- L-Glutamine + chorismate → L-Glutamate + 4-amino-4-deoxychorismate in the cytoplasm. chorismate:L-glutamine aminotransferase (EC 2.6.1.85), encoded by bll2091 and bll2092.
- 4-amino-4-deoxychorismate → H+ + Pyruvate + 4-Aminobenzoate in the cytoplasm. 4-amino-4-deoxychorismate pyruvate-lyase (EC 4.1.3.38), no gene assigned.
- 4-Aminobenzoate + 2-Amino-4-hydroxy-6-hydroxymethyl-7,8-dihydropteridin ⇌ H2O + Dihydropteroate in the cytoplasm. 2-amino-4-hydroxy-6-hydroxymethyl-7,8-dihydropteridine:4-aminobenzoate 2-amino-4-hydroxydihydropteridine-6-methenyltransferase (EC 2.5.1.15), encoded by bll3059.
- L-Glutamate + ATP + Dihydropteroate → H+ + Phosphate + ADP + 7,8-Dihydrofolate in the cytoplasm. 7,8-dihydropteroate:L-glutamate ligase (ADP-forming) (EC 6.3.2.17, 6.3.2.12), encoded by blr0748.
- NADP+ + 5,6,7,8-Tetrahydrofolate ⇌ H+ + NADPH + 7,8-Dihydrofolate in the cytoplasm. 5,6,7,8-tetrahydrofolate:NADP+ oxidoreductase (EC 1.5.1.3), encoded by bll6510.
- NADP+ + 7,8-Dihydrofolate ⇌ H+ + NADPH + Folate in the cytoplasm. dihydrofolate:NADP+ oxidoreductase (EC 1.5.1.3), encoded by bll6510.
- 2 NADP+ + 5,6,7,8-Tetrahydrofolate ⇌ 2 H+ + 2 NADPH + Folate in the cytoplasm. 5,6,7,8-tetrahydrofolate:NADP+ oxidoreductase (EC 1.5.1.3), encoded by bll6510.
- 4-Aminobenzoate + 2-Amino-7,8-dihydro-4-hydroxy-6-(diphosphooxymethyl)pteridine → Diphosphate + Dihydropteroate in the cytoplasm. 2-amino-4-hydroxy-6-hydroxymethyl-7,8-dihydropteridine-diphosphate:4-aminobenzoate 2-amino-4-hydroxydihydropteridine-6-methenyltransferase (EC 2.5.1.15), encoded by bll3059.
- H2O + GTP → Formamidopyrimidine nucleoside triphosphate in the cytoplasm. GTP 8,9-hydrolase (EC 3.5.4.16), encoded by bll5522.
- H2O + Formamidopyrimidine nucleoside triphosphate ⇌ H+ + Formate + 2,5-Diaminopyrimidine nucleoside triphosphate in the cytoplasm. formamidopyrimidine nucleoside triphosphate amidohydrolase (EC 3.5.4.16), encoded by bll5522.
- 2,5-Diaminopyrimidine nucleoside triphosphate ⇌ 2,5-Diamino-6-(5'-triphosphoryl-3',4'-trihydroxy-2'-oxopentyl)-amino-4-oxopyrimidin in the cytoplasm. 2,5-Diaminopyrimidine nucleoside triphosphate mutase (EC 3.5.4.16), encoded by bll5522.
- 2,5-Diamino-6-(5'-triphosphoryl-3',4'-trihydroxy-2'-oxopentyl)-amino-4-oxopyrimidin → H2O + 2-Amino-4-hydroxy-6-(erythro-1,2,3-trihydroxypropyl)dihydropteridine triphosphate in the cytoplasm. 2-Amino-4-hydroxy-6-(erythro-1,2,3-trihydroxypropyl) dihydropteridine triphosphate hydrolase (EC 3.5.4.16), encoded by bll5522.
- 3 H2O + 2-Amino-4-hydroxy-6-(erythro-1,2,3-trihydroxypropyl)dihydropteridine triphosphate → 3 Phosphate + Dihydroneopterin in the cytoplasm. 2-Amino-4-hydroxy-6-(erythro-1,2,3-trihydroxypropyl) dihydropteridine triphosphate phosphohydrolase (alkaline optimum) (EC 3.1.3.1), encoded by blr0534.
- Dihydroneopterin → Glycolaldehyde + 2-Amino-4-hydroxy-6-hydroxymethyl-7,8-dihydropteridin in the cytoplasm. 2-amino-4-hydroxy-6-(D-erythro-1,2,3-trihydroxypropyl)-7,8-dihydropteridine glycolaldehyde-lyase (EC 4.1.2.25), encoded by bll3058.
- ATP + 2-Amino-4-hydroxy-6-hydroxymethyl-7,8-dihydropteridin → H+ + AMP + 2-Amino-7,8-dihydro-4-hydroxy-6-(diphosphooxymethyl)pteridine in the cytoplasm. ATP:2-amino-4-hydroxy-6-hydroxymethyl-7,8-dihydropteridine 6'-pyrophosphotransferase (EC 2.7.6.3), encoded by bll3057.

Genes: bll2091, bll2092, bll5522, blr0534, bll6510, blr0748, bll3058, bll3059, bll3057